EMBL GEMs Nigerium massiliense SIT5: Glycerolipid metabolism
Organism: Nigerium massiliense SIT5
3 reactions and 4 genes.
The model file names no subsystems; reactions are grouped by the subsystem or pathway that their identifiers have in BiGG, VMH, KEGG or MetaCyc, so a group may be only a fragment of its pathway.

- D-Glyceraldehyde + H+ + NADPH => Glycerol + NADP+ in the cytosol. Alcohol dehydrogenase  glycerol  NADP (EC 1.1.1.72), encoded by WP_040157390.1 or WP_040158848.1.
- ATP + Dihydroxyacetone => ADP + Dihydroxyacetone phosphate + H+ in the cytosol. Dihydroxyacetone kinase (EC 2.7.1.29), encoded by WP_040161502.1.
- D-Glyceraldehyde + H2O + NAD+ => (R)-Glycerate + 2 H+ + NADH in the cytosol. D-Glyceraldehyde dehydrogenase (EC 1.2.1.3), encoded by WP_040158375.1.

Genes: WP_040157390.1, WP_040158848.1, WP_040161502.1, WP_040158375.1